Andres (Talon-Jost/SynCom): docosahexaenoate biosynthesis III (6-desaturase, mammals)
Organism: an organism or community that the file does not name
46 reactions and 5 genes.

reaction | equation | compartment | EC | gene rule | PMID
rxn00598_c0: Succinyl-CoA:acetyl-CoA C-acyltransferase | CoA + 3-Oxoadipyl-CoA -> Acetyl-CoA + Succinyl-CoA | cytosol | 2.3.1.16 | gnl_DSMZ_unitig_0_quiver_consensus_3199167_3200423 | -
rxn00676_c0: acetyl-CoA:propanoyl-CoA 2-C-acetyltransferase | Acetyl-CoA + Propionyl-CoA <-> CoA + 2-Methylacetoacetyl-CoA | cytosol | 2.3.1.16 | gnl_DSMZ_unitig_0_quiver_consensus_3199167_3200423 | -
rxn00874_c0: butanoyl-CoA:acetyl-CoA C-butanoyltransferase | Acetyl-CoA + Butyryl-CoA <-> CoA + 3-Oxohexanoyl-CoA | cytosol | 2.3.1.16 | gnl_DSMZ_unitig_0_quiver_consensus_3199167_3200423 | -
rxn02680_c0: Octanoyl-CoA:acetyl-CoA C-acyltransferase | Acetyl-CoA + Octanoyl-CoA <-> CoA + 3-Oxodecanoyl-CoA | cytosol | 2.3.1.16 | gnl_DSMZ_unitig_0_quiver_consensus_3199167_3200423 | -
rxn02804_c0: myristoyl-CoA:acetylCoA C-myristoyltransferase | Acetyl-CoA + Myristoyl-CoA <-> CoA + 3-Oxopalmitoyl-CoA | cytosol | 2.3.1.16 | gnl_DSMZ_unitig_0_quiver_consensus_3199167_3200423 | -
rxn03243_c0: Decanoyl-CoA:acetyl-CoA C-acyltransferase | Acetyl-CoA + Decanoyl-CoA <-> CoA + 3-Oxododecanoyl-CoA | cytosol | 2.3.1.16 | gnl_DSMZ_unitig_0_quiver_consensus_3199167_3200423 | -
rxn03248_c0: Hexanoyl-CoA:acetyl-CoA C-acyltransferase | Acetyl-CoA + Hexanoyl-CoA <-> CoA + 3-Oxooctanoyl-CoA | cytosol | 2.3.1.16 | gnl_DSMZ_unitig_0_quiver_consensus_3199167_3200423 | -
rxn03796_c0: rxn03796 | CoA + Benzoyl acetyl-CoA <-> H+ + Acetyl-CoA + Benzoyl-CoA | cytosol | 2.3.1.16 | gnl_DSMZ_unitig_0_quiver_consensus_3199167_3200423 | -
rxn05831_c0: Acyl-CoA:acetyl-CoA C-acyltransferase | Acetyl-CoA + Acyl-CoA <-> CoA + 3-Oxoacyl-CoA | cytosol | 2.3.1.16 | gnl_DSMZ_unitig_0_quiver_consensus_3199167_3200423 | -
rxn06510_c0: Lauroyl-CoA:acetyl-CoA C-acyltransferase | Acetyl-CoA + Lauroyl-CoA <-> CoA + 3-Oxotetradecanoyl-CoA | cytosol | 2.3.1.16 | gnl_DSMZ_unitig_0_quiver_consensus_3199167_3200423 | -
rxn07681_c0: rxn07681 | Acetyl-CoA + OPC6-CoA <-> CoA + 3-Oxo-OPC8-CoA | cytosol | 2.3.1.16 | gnl_DSMZ_unitig_0_quiver_consensus_3199167_3200423 | -
rxn07685_c0: rxn07685 | Acetyl-CoA + OPC4-CoA <-> CoA + 3-Oxo-OPC6-CoA | cytosol | 2.3.1.16 | gnl_DSMZ_unitig_0_quiver_consensus_3199167_3200423 | -
rxn07689_c0: rxn07689 | Acetyl-CoA + (+)-7-Isojasmonic acid CoA <-> CoA + 3-Oxo-OPC4-CoA | cytosol | 2.3.1.16 | gnl_DSMZ_unitig_0_quiver_consensus_3199167_3200423 | -
rxn07727_c0: rxn07727 | Acetyl-CoA + (4Z,7Z,10Z,13Z,16Z,19Z)-Docosahexaenoyl-CoA <-> CoA + (6Z,9Z,12Z,15Z,18Z,21Z)-3-Oxotetracosahexa-6,9,12,15,18,21-enoyl-CoA | cytosol | 2.3.1.16 | gnl_DSMZ_unitig_0_quiver_consensus_3199167_3200423 | -
rxn07743_c0: rxn07743 | Acetyl-CoA + (4Z,7Z,10Z,13Z,16Z)-Docosapentaenoyl-CoA <-> CoA + (6Z,9Z,12Z,15Z,18Z)-3-Oxotetracosapenta-6,9,12,15,18-enoyl-CoA | cytosol | 2.3.1.16 | gnl_DSMZ_unitig_0_quiver_consensus_3199167_3200423 | -
rxn07880_c0: 7-methyl-3-oxo-6-octenoyl-CoA:acetyl-CoA C-acyltransferase | CoA + 7-Methyl-3-oxo-6-octenoyl-CoA <-> Acetyl-CoA + 5-Methylhex-4-enoyl-CoA | cytosol | 2.3.1.16 | gnl_DSMZ_unitig_0_quiver_consensus_3199167_3200423 | -
rxn07884_c0: 3-methylcrotonyl-CoA:acetyl-CoA C-acyltransferase | CoA + 5-Methyl-3-oxo-4-hexenoyl-CoA <-> H+ + Acetyl-CoA + Dimethylacryloyl-CoA | cytosol | 2.3.1.16 | gnl_DSMZ_unitig_0_quiver_consensus_3199167_3200423 | -
rxn02888_c0: 3-Hydroxyisopentyl-CoA hydro-lyase | 3-Hydroxyisovaleryl-CoA <-> H2O + H+ + Dimethylacryloyl-CoA | cytosol | 4.2.1.17 | gnl_DSMZ_unitig_0_quiver_consensus_2001733_2003865 or gnl_DSMZ_unitig_0_quiver_consensus_2122759_2124903 | -
rxn02181_c0: 3-Hydroxypropionyl-CoA hydro-lyase | 3-Hydroxypropanoyl-CoA <-> H2O + Acrylyl-CoA | cytosol | 4.2.1.17 | gnl_DSMZ_unitig_0_quiver_consensus_2001733_2003865 or gnl_DSMZ_unitig_0_quiver_consensus_2122759_2124903 or gnl_DSMZ_unitig_0_quiver_consensus_2864392_2865180 | -
rxn02911_c0: (S)-3-Hydroxydodecanoyl-CoA hydro-lyase | (S)-3-Hydroxydodecanoyl-CoA <-> H2O + (2E)-Dodecenoyl-CoA | cytosol | 4.2.1.74 | gnl_DSMZ_unitig_0_quiver_consensus_2001733_2003865 or gnl_DSMZ_unitig_0_quiver_consensus_2122759_2124903 | -
rxn02934_c0: (2S,3S)-3-Hydroxy-2-methylbutanoyl-CoA hydro-liase | 2-methyl-3-hydroxy-butyryl-CoA <-> H2O + Tiglyl-CoA | cytosol | 4.2.1.17 | gnl_DSMZ_unitig_0_quiver_consensus_2001733_2003865 or gnl_DSMZ_unitig_0_quiver_consensus_2122759_2124903 | -
rxn13450_c0: Enoyl-CoA-hydratase-1 | H2O + H+ + Tiglyl-CoA <-> 3-Hydroxy-2-methyl-butyryl-CoA | cytosol | 4.2.1.17 | gnl_DSMZ_unitig_0_quiver_consensus_2001733_2003865 or gnl_DSMZ_unitig_0_quiver_consensus_2122759_2124903 | -
rxn02949_c0: (S)-3-Hydroxyisobutyryl-CoA hydro-lyase | H2O + Methacrylyl-CoA <-> (S)-3-Hydroxyisobutyryl-CoA | cytosol | 4.2.1.17 | gnl_DSMZ_unitig_0_quiver_consensus_2001733_2003865 or gnl_DSMZ_unitig_0_quiver_consensus_2122759_2124903 | -
rxn03240_c0: (S)-3-Hydroxyhexadecanoyl-CoA hydro-lyase | (S)-3-Hydroxyhexadecanoyl-CoA <-> H2O + (2E)-Hexadecenoyl-CoA | cytosol | 4.2.1.74 | gnl_DSMZ_unitig_0_quiver_consensus_2001733_2003865 or gnl_DSMZ_unitig_0_quiver_consensus_2122759_2124903 | -
rxn03241_c0: (S)-3-Hydroxytetradecanoyl-CoA hydro-lyase | (S)-3-Hydroxytetradecanoyl-CoA <-> H2O + (2E)-Tetradecenoyl-CoA | cytosol | 4.2.1.74 | gnl_DSMZ_unitig_0_quiver_consensus_2001733_2003865 or gnl_DSMZ_unitig_0_quiver_consensus_2122759_2124903 | -
rxn03245_c0: (S)-Hydroxydecanoyl-CoA hydro-lyase | (S)-Hydroxydecanoyl-CoA <-> H2O + (2E)-Decenoyl-CoA | cytosol | 4.2.1.74 | gnl_DSMZ_unitig_0_quiver_consensus_2001733_2003865 or gnl_DSMZ_unitig_0_quiver_consensus_2122759_2124903 | -
rxn03247_c0: (S)-Hydroxyoctanoyl-CoA hydro-lyase | (S)-Hydroxyoctanoyl-CoA <-> H2O + (2E)-Octenoyl-CoA | cytosol | 4.2.1.74 | gnl_DSMZ_unitig_0_quiver_consensus_2001733_2003865 or gnl_DSMZ_unitig_0_quiver_consensus_2122759_2124903 | -
rxn03250_c0: (S)-Hydroxyhexanoyl-CoA hydro-lyase | (S)-Hydroxyhexanoyl-CoA <-> H2O + (2E)-Hexenoyl-CoA | cytosol | 4.2.1.74 | gnl_DSMZ_unitig_0_quiver_consensus_2001733_2003865 or gnl_DSMZ_unitig_0_quiver_consensus_2122759_2124903 | -
rxn03288_c0: acetyl-CoA C-acyltransferase, putative / 3-ketoacyl-CoA thiolase, putative | CoA + 3alpha,7alpha-Dihydroxy-5beta-24-oxocholestanoyl-CoA -> Propionyl-CoA + Chenodeoxyglycocholoyl-CoA | cytosol | 2.3.1.16 | gnl_DSMZ_unitig_0_quiver_consensus_3199167_3200423 | -
rxn04274_c0: cis-2-Methyl-5-isopropylhexa-2,5-dienoyl-CoA hydro-lyase | H2O + cis-2-Methyl-5-isopropylhexa-2,5-dienoyl-CoA <-> 3-Hydroxy-2,6-dimethyl-5-methylene-heptanoyl-CoA | cytosol | 4.2.1.17 | gnl_DSMZ_unitig_0_quiver_consensus_2001733_2003865 or gnl_DSMZ_unitig_0_quiver_consensus_2122759_2124903 | -
rxn04275_c0: trans-2-Methyl-5-isopropylhexa-2,5-dienoyl-CoA hydro-lyase | H2O + trans-2-Methyl-5-isopropylhexa-2,5-dienoyl-CoA <-> 3-Hydroxy-2,6-dimethyl-5-methylene-heptanoyl-CoA | cytosol | 4.2.1.17 | gnl_DSMZ_unitig_0_quiver_consensus_2001733_2003865 or gnl_DSMZ_unitig_0_quiver_consensus_2122759_2124903 | -
rxn04751_c0: (3S)-3-hydroxyacyl-CoA hydro-lyase | H2O + 5-Carboxy-2-pentenoyl-CoA <-> H+ + (3S)-3-Hydroxyadipyl-CoA | cytosol | 4.2.1.17 | gnl_DSMZ_unitig_0_quiver_consensus_2001733_2003865 or gnl_DSMZ_unitig_0_quiver_consensus_2122759_2124903 | -
rxn06216_c0: (3S)-3-Hydroxyacyl-CoA hydro-lyase | (S)-3-Hydroxyacyl-CoA <-> H2O + trans-2-Enoyl-CoA | cytosol | 4.2.1.74 | gnl_DSMZ_unitig_0_quiver_consensus_2001733_2003865 or gnl_DSMZ_unitig_0_quiver_consensus_2122759_2124903 | -
rxn06347_c0: (3R)-3-Hydroxyacyl-CoA hydro-lyase | (R)-3-Hydroxyacyl-CoA <-> H2O + cis-2,3-Dehydroacyl-CoA | cytosol | 4.2.1.17 | gnl_DSMZ_unitig_0_quiver_consensus_2001733_2003865 or gnl_DSMZ_unitig_0_quiver_consensus_2122759_2124903 | -
rxn07679_c0: rxn07679 | 3-Hydroxy-OPC8-CoA <-> H2O + trans-2-Enoyl-OPC8-CoA | cytosol | 4.2.1.74 | gnl_DSMZ_unitig_0_quiver_consensus_2001733_2003865 or gnl_DSMZ_unitig_0_quiver_consensus_2122759_2124903 | -
rxn07683_c0: rxn07683 | 3-Hydroxy-OPC6-CoA <-> H2O + trans-2-Enoyl-OPC6-CoA | cytosol | 4.2.1.74 | gnl_DSMZ_unitig_0_quiver_consensus_2001733_2003865 or gnl_DSMZ_unitig_0_quiver_consensus_2122759_2124903 | -
rxn07687_c0: rxn07687 | 3-Hydroxy-OPC4-CoA <-> H2O + trans-2-Enoyl-OPC4-CoA | cytosol | 4.2.1.74 | gnl_DSMZ_unitig_0_quiver_consensus_2001733_2003865 or gnl_DSMZ_unitig_0_quiver_consensus_2122759_2124903 | -
rxn07882_c0: 3-hydroxy-5-methylhex-4-enoyl-CoA hydro-lyase | H2O + (2E)-5-Methylhexa-2,4-dienoyl-CoA <-> 3-Hydroxy-5-methylhex-4-enoyl-CoA | cytosol | 4.2.1.17 | gnl_DSMZ_unitig_0_quiver_consensus_2001733_2003865 or gnl_DSMZ_unitig_0_quiver_consensus_2122759_2124903 | -
rxn08413_c0: 3-hydroxyacyl-CoA dehydratase (3-hydroxyoctadecanoyl-CoA) | (S)-3-Hydroxyoctadecanoyl-CoA <-> H2O + (2E)-Octadecenoyl-CoA | cytosol | 4.2.1.17 | gnl_DSMZ_unitig_0_quiver_consensus_2001733_2003865 or gnl_DSMZ_unitig_0_quiver_consensus_2122759_2124903 | -
rxn08767_c0: 3-ketoacyl-CoA thiolase | CoA + 3-Oxostearoyl-CoA -> H+ + Acetyl-CoA + Palmitoyl-CoA | cytosol | 2.3.1.16 | gnl_DSMZ_unitig_0_quiver_consensus_3199167_3200423 | -
rxn09476_c0: acyl-CoA oxidase (hexadecanoyl-CoA), peroxisomal | O2 + Palmitoyl-CoA -> H2O2 + (2E)-Hexadecenoyl-CoA | cytosol | 1.3.3.6 | gnl_DSMZ_unitig_0_quiver_consensus_137415_138575 | -
rxn09475_c0: acyl-CoA oxidase (octadecanoyl-CoA), peroxisomal | H+ + O2 + strcoa -> H2O2 + (2E)-Octadecenoyl-CoA | cytosol | 1.3.3.6 | gnl_DSMZ_unitig_0_quiver_consensus_137415_138575 | -
rxn09477_c0: acyl-CoA oxidase | O2 + Myristoyl-CoA -> H2O2 + (2E)-Tetradecenoyl-CoA | cytosol | 1.3.3.6 | gnl_DSMZ_unitig_0_quiver_consensus_137415_138575 | -
rxn09478_c0: acyl-CoA oxidase (dodecanoyl-CoA), peroxisomal | O2 + Lauroyl-CoA -> H2O2 + (2E)-Dodecenoyl-CoA | cytosol | 1.3.3.6 | gnl_DSMZ_unitig_0_quiver_consensus_137415_138575 | -
rxn09479_c0: acyl-CoA oxidase (decanoyl-CoA), peroxisomal | O2 + Decanoyl-CoA -> H2O2 + (2E)-Decenoyl-CoA | cytosol | 1.3.3.6 | gnl_DSMZ_unitig_0_quiver_consensus_137415_138575 | -
rxn11152_c0: Enoyl-CoA hydratase | H2O + H+ + Methacrylyl-CoA <-> 3-Hydroxyisobutyryl-CoA | cytosol | 4.2.1.17 | gnl_DSMZ_unitig_0_quiver_consensus_2001733_2003865 or gnl_DSMZ_unitig_0_quiver_consensus_2122759_2124903 | -

Genes: gnl_DSMZ_unitig_0_quiver_consensus_3199167_3200423, gnl_DSMZ_unitig_0_quiver_consensus_2001733_2003865, gnl_DSMZ_unitig_0_quiver_consensus_2122759_2124903, gnl_DSMZ_unitig_0_quiver_consensus_2864392_2865180, gnl_DSMZ_unitig_0_quiver_consensus_137415_138575